(R)- and (S)-3-hydroxybutanoate biosynthesis (engineered) in Escherichia coli O157:H7 str. Sakai
Subsystem of Escherichia_coli_O157:H7_str._Sakai_Metacyc (JunGeng/Microbiota-D3), a genome-scale metabolic model of Escherichia coli O157:H7 str. Sakai. It holds 3 reactions and 2 genes.

reaction | equation | compartment | EC | gene rule | PMID
RXN-14255: (R)-3-hydroxybutanoyl-CoA thioesterase | (3R)-3-hydroxybutanoyl-CoA + H2O → CoA + (R)-3-hydroxybutanoate + H+ | system | - | tesB [NP_308533.1] | -
RXN-14251: (S)-3-hydroxybutanoyl-CoA thioesterase | (S)-3-hydroxybutanoyl-CoA + H2O → CoA + (S)-3-hydroxybutanoate + H+ | system | - | tesB [NP_308533.1] | -
ACETYL-COA-ACETYLTRANSFER-RXN: acetyl-CoA C-acetyltransferase;acetoacetyl-CoA thiolase;acetyl-CoA acetyltransferase;acetoacetyl-CoA beta-ketothiolase | 2 acetyl-CoA ⇌ acetoacetyl-CoA + CoA | system | 2.3.1.9 | yqeF [NP_311728.2] | -

Genes: tesB, yqeF